Glycolysis/gluconeogenesis in Streptococcus mutans 21
Subsystem of AGORA2 Streptococcus mutans 21, a genome-scale metabolic model of Streptococcus mutans 21, version 2.01. It holds 30 reactions and 48 genes.

- H2O + Salicin 6-phosphate → 2-(Hydroxymethyl)phenol + D-Glucose 6-phosphate in the cytosol. 6-phospho-beta-glucosidase (EC 3.2.1.86), encoded by WP_002270486.1 or WP_002273919.1 or WP_002266490.1 or SMU93_RS05605 or SMU93_RS06385 or SMU93_RS02450.
- D-Glucose 6-phosphate ⇌ beta-D-glucose 6-phosphate in the cytosol. alpha-D-Glucose 6-phosphate ketol-isomerase (EC 5.3.1.9), encoded by SMU93_RS06525 or WP_002262911.1.
- beta-D-glucose 6-phosphate ⇌ D-Fructose 6-phosphate in the cytosol. beta-D-Glucose 6-phosphate ketol-isomerase (EC 5.3.1.9), encoded by WP_002262911.1 or SMU93_RS06525.
- ATP + D-Fructose 6-phosphate → ADP + D-Fructose 1,6-bisphosphate + H+ in the cytosol. Phosphofructokinase (EC 2.7.1.11), encoded by 857112.3.1367_22.peg.
- D-Fructose 1,6-bisphosphate ⇌ Dihydroxyacetone phosphate + Glyceraldehyde 3-phosphate in the cytosol. Fructose-Bisphosphate Aldolase (EC 4.1.2.13), encoded by 857112.3.1088_5.peg or 857112.3.372_5.peg.
- Dihydroxyacetone phosphate ⇌ Glyceraldehyde 3-phosphate in the cytosol. Triose-Phosphate Isomerase (EC 5.3.1.1), encoded by 857112.3.331_45.peg.
- Glyceraldehyde 3-phosphate + H2O + NADP+ → 3-Phospho-D-glycerate + 2 H+ + NADPH in the cytosol. glyceraldehyde-3-phosphate dehydrogenase (NADP+) irreversible, encoded by SMU93_RS00310.
- 3-Phospho-D-glycerate + ATP ⇌ 3-Phospho-D-glyceroyl phosphate + ADP in the cytosol. Phosphoglycerate Kinase (EC 2.7.2.3), encoded by 857112.3.1494_30.peg.
- Glyceraldehyde 3-phosphate + NAD+ + phosphate ⇌ 3-Phospho-D-glyceroyl phosphate + H+ + NADH in the cytosol. Glyceraldehyde-3-Phosphate Dehydrogenase (EC 1.2.1.12, 1.2.1.59), no gene assigned.
- Glyceraldehyde 3-phosphate + NADP+ + phosphate ⇌ 3-Phospho-D-glyceroyl phosphate + H+ + NADPH in the cytosol. D-Glyceraldehyde-3-phosphate:NADP+ oxidoreductase(phosphorylating) (EC 1.2.1.13, 1.2.1.59), encoded by 857112.3.1898_12.peg.
- D-Glycerate 2-phosphate ⇌ 3-Phospho-D-glycerate in the cytosol. Phosphoglycerate Mutase (EC 5.4.2.1, 5.4.2.11, 5.4.2.12), encoded by 857112.3.1699_33.peg.
- D-Glucose 6-phosphate ⇌ D-Fructose 6-phosphate in the cytosol. Glucose-6-Phosphate Isomerase (EC 5.3.1.9), encoded by 857112.3.638_27.peg.
- D-Glucose 1-phosphate ⇌ D-Glucose 6-phosphate in the cytosol. Phosphoglucomutase (EC 5.4.2.2, 5.4.2.5, 5.4.2.8), encoded by I6L88_RS04035 [WP_002264266.1] or SMU93_RS05900.
- H2O + Salicin 6-phosphate → 2-(Hydroxymethyl)phenol + beta-D-glucose 6-phosphate in the cytosol. Salicin 6 phosphate glucohydrolase (EC 3.2.1.86), encoded by (SMU93_RS06385 or SMU93_RS02450 or WP_002273919.1 or WP_002270486.1 or WP_002266490.1 or SMU93_RS05605) or (SMU93_RS05605 or WP_002266490.1 or WP_002270486.1 or WP_002273919.1 or SMU93_RS02450 or SMU93_RS06385).
- Arbutin 6-phosphate + H2O → D-Glucose 6-phosphate + Hydroquinone in the cytosol. Arbutin 6-phosphate glucohydrolase (EC 3.2.1.86), encoded by WP_002270486.1 or WP_002273919.1 or SMU93_RS05605 or WP_002266490.1 or SMU93_RS02450 or SMU93_RS06385.
- Arbutin 6-phosphate + H2O → beta-D-glucose 6-phosphate + Hydroquinone in the cytosol. Arbutin 6-phosphate glucohydrolase (EC 3.2.1.86), encoded by (SMU93_RS02450 or SMU93_RS06385 or WP_002270486.1 or WP_002273919.1 or SMU93_RS05605 or WP_002266490.1) or (SMU93_RS05605 or WP_002266490.1 or WP_002273919.1 or WP_002270486.1 or SMU93_RS06385 or SMU93_RS02450).
- Acetate + ATP + CoA → Acetyl-CoA + AMP + Diphosphate in the cytosol. Acetyl Coenzyme A Synthetase (EC 6.2.1.1), no gene assigned.
- S-Acetyldihydrolipoamide + CoA ⇌ Acetyl-CoA + dihydrolipoamide in the cytosol. pyruvate dehydrogenase (dihydrolipoamide) reversible (EC 2.3.1.12), encoded by SMU93_RS07500 or SMU93_RS00150.
- dihydrolipoamide + NAD+ → H+ + lipoamide + NADH in the cytosol. pyruvate dehydrogenase (dihydrolipoamide dehydrogenase) (EC 1.8.1.4), encoded by WP_002274042.1 or SMU93_RS07485 or SMU93_RS05705 or SMU93_RS03025.
- Ethanol + NAD+ ⇌ Acetaldehyde + H+ + NADH in the cytosol. alcohol dehydrogenase (ethanol) (EC 1.1.1.1, 1.1.1.71), encoded by (SMU93_RS01205 or SMU93_RS05780) or (SMU93_RS01205 or SMU93_RS05780).
- 6-Phospho-beta-D-glucosyl-(1,4)-D-glucose + H2O → D-Glucose 6-phosphate + D-glucose in the cytosol. 6-phospho-beta-glucosidase (EC 3.2.1.86), encoded by (SMU93_RS02450 or SMU93_RS06385 or SMU93_RS05605 or WP_002266490.1 or WP_002270486.1 or WP_002273919.1) or (SMU93_RS05605 or WP_002266490.1 or WP_002270486.1 or WP_002273919.1 or SMU93_RS06385 or SMU93_RS02450).
- beta D-glucose ⇌ D-glucose in the cytosol. aldose 1-epimerase (glucose), reversible (EC 5.1.3.3), encoded by SMU93_RS00365 or I6L88_RS00900 [WP_002263678.1].
- ATP + D-glucose → ADP + D-Glucose 6-phosphate + H+ in the cytosol. Hexokinase (D-Glucose:ATP) (EC 2.7.1.1, 2.7.1.2), encoded by WP_002262061.1 or SMU93_RS09530.
- D-Glycerate 2-phosphate ⇌ H2O + Phosphoenolpyruvate in the cytosol. Enolase (EC 4.2.1.11), encoded by 857112.3.992_3.peg.
- ADP + H+ + Phosphoenolpyruvate → ATP + Pyruvate in the cytosol. Pyruvate Kinase (EC 2.7.1.40), encoded by 857112.3.1368_36.peg.
- L-lactate + NAD+ ⇌ H+ + NADH + Pyruvate in the cytosol. L-Lactate Dehydrogenase (EC 1.1.1.27), encoded by (SMU93_RS02505 or I6L88_RS03870 [WP_002262228.1]) or (SMU93_RS02505 or I6L88_RS03870 [WP_002262228.1]).
- ATP + D-Fructose 1-phosphate → ADP + D-Fructose 1,6-bisphosphate + H+ in the cytosol. fructose-1-phosphate kinase (EC 2.7.1.56), encoded by ((lacC [WP_002273847.1] or SMU93_RS07170 or SMU93_RS07805) and (SMU93_RS09385 or WP_002273993.1 or SMU93_RS07805 or pfkB [WP_002262019.1])) or (SMU93_RS08680 or WP_002274050.1).
- ATP + D-Glucose 1-phosphate + H+ → ADP alpha-D-glucoside(2-) + Diphosphate in the cytosol. glucose-1-phosphate adenylyltransferase (EC 2.7.7.27), encoded by (SMU93_RS08475 or I6L88_RS02030 [WP_002262950.1]) and SMU93_RS08470.
- ATP + beta D-glucose → ADP + beta-D-glucose 6-phosphate + H+ in the cytosol. ATPD-glucose 6-phosphotransferase (EC 2.7.1.1), encoded by WP_002262061.1 or SMU93_RS09530.
- ATP + D-Tagatose 6-phosphate → ADP + H+ + D-Tagatose 1,6-biphosphate in the cytosol. Phosphofructokinase (EC 2.7.1.11), encoded by ((WP_002273993.1 or SMU93_RS07805 or SMU93_RS09385 or pfkB [WP_002262019.1]) and (SMU93_RS07805 or SMU93_RS07170 or lacC [WP_002273847.1])) or SMU93_RS02890 or WP_002263586.1 or (SMU93_RS08680 or WP_002274050.1).

Genes: WP_002270486.1, WP_002273919.1, WP_002266490.1, SMU93_RS05605, SMU93_RS06385, SMU93_RS02450, SMU93_RS01205, SMU93_RS05780, SMU93_RS00310, 857112.3.992_3.peg, 857112.3.1088_5.peg, 857112.3.372_5.peg, lacC, SMU93_RS07170, SMU93_RS07805, SMU93_RS09385, WP_002273993.1, pfkB, SMU93_RS08680, WP_002274050.1, SMU93_RS06525, WP_002262911.1, SMU93_RS00365, I6L88_RS00900, 857112.3.1898_12.peg, SMU93_RS08475, I6L88_RS02030, SMU93_RS08470, WP_002262061.1, SMU93_RS09530, SMU93_RS02505, I6L88_RS03870, SMU93_RS07500, SMU93_RS00150, WP_002274042.1, SMU93_RS07485, SMU93_RS05705, SMU93_RS03025, 857112.3.1367_22.peg, SMU93_RS02890, WP_002263586.1, 857112.3.638_27.peg, 857112.3.1494_30.peg, 857112.3.1699_33.peg, I6L88_RS04035, SMU93_RS05900, 857112.3.1368_36.peg, 857112.3.331_45.peg